One subsystem of Lactobacillus paracasei subsp. paracasei 8700:2 (Tjmoutinho/Lactobacillus), a genome-scale metabolic model of Lacticaseibacillus paracasei subsp. paracasei 8700:2: 4 reactions and 2 genes.
The model file names no subsystems; reactions are grouped by the subsystem or pathway that their identifiers have in BiGG, VMH, KEGG or MetaCyc, so a group may be only a fragment of its pathway.

1. rxn04779, EC 3.5.4.-
   H2O + H+ + Cyromazine <=> NH3 + N-Cyclopropylammeline  (cytosol)
   Genes: 537973_._8_._peg_._24

2. rxn04780, EC 3.5.4.-
   H2O + H+ + N-Cyclopropylammeline <=> NH3 + N-Cyclopropylammelide  (cytosol)
   Genes: 537973_._8_._peg_._24

3. rxn04781, EC 3.5.4.-
   H2O + H+ + N-Cyclopropylammelide <=> Cyanuric acid + Cyclopropylamine  (cytosol)
   Genes: 537973_._8_._peg_._24

4. biuret amidohydrolase, EC 3.5.1.84
   H2O + Biuret <=> NH3 + Allophanate  (cytosol)
   Genes: 537973_._8_._peg_._201

Subsystem: Atrazine degradation